Lactobacillus sp. HMSC066G01 (Tjmoutinho/Lactobacillus): Galactose metabolism
Organism: Lactobacillus sp. HMSC066G01
17 reactions and 44 genes.
The model file names no subsystems; reactions are grouped by the subsystem or pathway that their identifiers have in BiGG, VMH, KEGG or MetaCyc, so a group may be only a fragment of its pathway.

1. D-Galactonate hydro-lyase, EC 4.2.1.6
   D-Galactonate → H2O + 2-Dehydro-3-deoxy-D-galactonate  (cytosol)
   Genes: 1739342_._3_._peg_._316 or 1739342_._3_._peg_._316

2. UDPglucose 4-epimerase, EC 5.1.3.2
   UDP-glucose ⇌ UDP-galactose  (cytosol)
   Genes: 1739342_._3_._peg_._2910 or 1739342_._3_._peg_._38

3. UDP-D-galactopyranose furanomutase, EC 5.4.99.9
   UDP-galactose ⇌ UDP-D-galacto-1,4-furanose  (cytosol)
   Genes: 1739342_._3_._peg_._2532

4. UTP:alpha-D-galactose-1-phosphate uridylyltransferase, EC 2.7.7.10
   UTP + D-Galactose 1-phosphate ⇌ PPi + UDP-galactose  (cytosol)
   Genes: 1739342_._3_._peg_._2909

5. a-galactosidase (stachyose), EC 3.2.1.22
   H2O + Stachyose → Galactose + Melitose  (cytosol)
   Genes: 1739342_._3_._peg_._1292 or 1739342_._3_._peg_._1318 or 1739342_._3_._peg_._1415 or 1739342_._3_._peg_._1550 or 1739342_._3_._peg_._1633 or 1739342_._3_._peg_._1840 or 1739342_._3_._peg_._1920 or 1739342_._3_._peg_._2128 or 1739342_._3_._peg_._2170 or 1739342_._3_._peg_._2561 or 1739342_._3_._peg_._2600 or 1739342_._3_._peg_._2712 or 1739342_._3_._peg_._2791 or 1739342_._3_._peg_._2925 or 1739342_._3_._peg_._748

6. melibiose galactohydrolase, EC 3.2.1.22
   H2O + Melibiose ⇌ D-Glucose + Galactose  (cytosol)
   Genes: 1739342_._3_._peg_._1292 or 1739342_._3_._peg_._1318 or 1739342_._3_._peg_._1415 or 1739342_._3_._peg_._1550 or 1739342_._3_._peg_._1633 or 1739342_._3_._peg_._1840 or 1739342_._3_._peg_._1920 or 1739342_._3_._peg_._2128 or 1739342_._3_._peg_._2170 or 1739342_._3_._peg_._2561 or 1739342_._3_._peg_._2600 or 1739342_._3_._peg_._2712 or 1739342_._3_._peg_._2791 or 1739342_._3_._peg_._2925 or 1739342_._3_._peg_._748

7. ATP:D-galactose 1-phosphotransferase, EC 2.7.1.6
   ATP + Galactose ⇌ ADP + H+ + D-Galactose 1-phosphate  (cytosol)
   Genes: 1739342_._3_._peg_._2911

8. Raffinose galactohydrolase, EC 3.2.1.22
   H2O + Melitose → Sucrose + Galactose  (cytosol)
   Genes: 1739342_._3_._peg_._1292 or 1739342_._3_._peg_._1318 or 1739342_._3_._peg_._1415 or 1739342_._3_._peg_._1550 or 1739342_._3_._peg_._1633 or 1739342_._3_._peg_._1840 or 1739342_._3_._peg_._1920 or 1739342_._3_._peg_._2128 or 1739342_._3_._peg_._2170 or 1739342_._3_._peg_._2561 or 1739342_._3_._peg_._2600 or 1739342_._3_._peg_._2712 or 1739342_._3_._peg_._2791 or 1739342_._3_._peg_._2925 or 1739342_._3_._peg_._748

9. sucrose glucohydrolase, EC 3.2.1.10, 3.2.1.20, 3.2.1.48
   H2O + Sucrose → D-Glucose + D-Fructose  (cytosol)
   Genes: (1739342_._3_._peg_._1058 or 1739342_._3_._peg_._1107) or 1739342_._3_._peg_._305 or (1739342_._3_._peg_._1974 or 1739342_._3_._peg_._328 or 1739342_._3_._peg_._47)

10. Lactose 6-phosphate 6-phosphogalactohydrolase, EC 3.2.1.85
   H2O + Lactose-6-phosphate → beta-D-Glucose + 6-Phospho-D-galactose  (cytosol)
   Genes: 1739342_._3_._peg_._2913 or 1739342_._3_._peg_._536

11. D-Galactose 6-phosphate ketol-isomerase, EC 5.3.1.26
   6-Phospho-D-galactose ⇌ D-Tagatose 6-phosphate  (cytosol)
   Genes: 1739342_._3_._peg_._2893 or 1739342_._3_._peg_._2894

12. UTP:D-Tagatose 6-phosphate 1-phosphotransferase, EC 2.7.1.11
   UTP + D-Tagatose 6-phosphate ⇌ UDP + H+ + D-Tagatose 1,6-biphosphate  (cytosol)
   Genes: 1739342_._3_._peg_._67

13. CTP:D-Tagatose 6-phosphate 1-phosphotransferase, EC 2.7.1.11
   CTP + D-Tagatose 6-phosphate ⇌ H+ + CDP + D-Tagatose 1,6-biphosphate  (cytosol)
   Genes: 1739342_._3_._peg_._67

14. ATP:D-tagatose-6-phosphate 1-phosphotransferase, EC 2.7.1.11, 2.7.1.144, 2.7.1.56
   ATP + D-Tagatose 6-phosphate ⇌ ADP + H+ + D-Tagatose 1,6-biphosphate  (cytosol)
   Genes: ((1739342_._3_._peg_._1244 or 1739342_._3_._peg_._2897 or 1739342_._3_._peg_._3003) and 1739342_._3_._peg_._2038) or 1739342_._3_._peg_._2023 or 1739342_._3_._peg_._67 or 1739342_._3_._peg_._2911

15. ITP:D-Tagatose 6-phosphate 1-phosphotransferase, EC 2.7.1.11
   ITP + D-Tagatose 6-phosphate ⇌ H+ + IDP + D-Tagatose 1,6-biphosphate  (cytosol)
   Genes: 1739342_._3_._peg_._67

16. D-tagatose 1,6-bisphosphate D-glyceraldehyde-3-phosphate-lyase (glycerone-phosphate-forming), EC 4.1.2.40
   D-Tagatose 1,6-biphosphate ⇌ Glycerone-phosphate + Glyceraldehyde3-phosphate  (cytosol)
   Genes: 1739342_._3_._peg_._1630 or 1739342_._3_._peg_._1631 or 1739342_._3_._peg_._2146 or 1739342_._3_._peg_._2293 or 1739342_._3_._peg_._2298 or 1739342_._3_._peg_._2895 or 1739342_._3_._peg_._2896

17. rxn03838, EC 3.2.1.22
   H2O + Manninotriose → Galactose + Melibiose  (cytosol)
   Genes: 1739342_._3_._peg_._1292 or 1739342_._3_._peg_._1318 or 1739342_._3_._peg_._1415 or 1739342_._3_._peg_._1550 or 1739342_._3_._peg_._1633 or 1739342_._3_._peg_._1840 or 1739342_._3_._peg_._1920 or 1739342_._3_._peg_._2128 or 1739342_._3_._peg_._2170 or 1739342_._3_._peg_._2561 or 1739342_._3_._peg_._2600 or 1739342_._3_._peg_._2712 or 1739342_._3_._peg_._2791 or 1739342_._3_._peg_._2925 or 1739342_._3_._peg_._748